Pathway: alpha-Linolenic acid metabolism - Pseudomonas sp. MT-1
KEGG pathway psmt00592
Organism: Pseudomonas sp. MT-1 (Prokaryotes > Bacteria > other Gammaproteobacteria > Pseudomonas)
Projected from a reference pathway through KEGG orthologs, so not all of it need apply to this organism.
Class: Metabolism > Lipid metabolism

Reactions
- 3-Oxo-OPC8-CoA => OPC6-CoA. OPC6-CoA + Acetyl-CoA <=> CoA + 3-Oxo-OPC8-CoA (R07891, EC 2.3.1.16). Catalysed by acetyl-CoA acyltransferase: MT1_2859, MT1_2950.
- 3-Oxo-OPC6-CoA => OPC4-CoA. OPC4-CoA + Acetyl-CoA <=> CoA + 3-Oxo-OPC6-CoA (R07895, EC 2.3.1.16). Catalysed by acetyl-CoA acyltransferase: MT1_2859, MT1_2950.
- 3-Oxo-OPC4-CoA => (+)-7-Isojasmonic acid CoA. (+)-7-Isojasmonic acid CoA + Acetyl-CoA <=> CoA + 3-Oxo-OPC4-CoA (R07899, EC 2.3.1.16). Catalysed by acetyl-CoA acyltransferase: MT1_2859, MT1_2950.
